# Base excision repair - Taylorella asinigenitalis 14/45
KEGG pathway tat03410
Organism: Taylorella asinigenitalis 14/45 (Prokaryotes > Bacteria > Betaproteobacteria > Taylorella)
Genes are placed on KEGG's reference pathway by orthology. The organism may not use every step.
Class: Genetic Information Processing > Replication and repair

## Genes
- KUM_0549: putative endonuclease [K10773; EC 3.2.2.-, 4.2.99.18]
- ung (KUM_0783): uracil-DNA glycosylase [K03648; EC 3.2.2.27]
- mutM (KUM_0306): formamidopyrimidine-DNA glycosylase [K10563; EC 3.2.2.23, 4.2.99.18]
- KUM_0535: putative uracil-DNA glycosylase [K21929; EC 3.2.2.27]
- KUM_1212: putative endonuclease [K01142; EC 3.1.11.2]
- xthA (KUM_0055): exodeoxyribonuclease III [K01142; EC 3.1.11.2]
- polA (KUM_0304): DNA polymerase I [K02335; EC 2.7.7.7]
- recJ (KUM_0865): single-stranded-DNA-specific exonuclease [K07462; EC 3.1.-.-]
- ligA (KUM_0539): DNA ligase [K01972; EC 6.5.1.2]
